One subsystem of Path2Models BMID000000140878, a genome-scale metabolic model of Eggerthella lenta (strain ATCC 25559 / DSM 2243 / JCM 9979 / NCTC 11813 / VPI 0255): 2 reactions and 2 genes.
The model assigns no subsystems; reactions are grouped by the KEGG pathway of their KEGG reaction, so a group may be only a fragment of its pathway. Arrows are two-way because the pipeline did not curate directions.

reaction | equation | compartment | EC | gene rule | PMID
R09105 | H(+) + 4-hydroxybenzoate + hydroquinone ⇌ 4-Hydroxyphenyl-4-hydroxybenzoate + H2O | intracellular | 3.1.1.- | Elen_1835 | -
R06891 | H(+) + NADH(2-) + 4'-hydroxyacetophenone ⇌ 4-(1-hydroxyethyl)phenol + NAD(+) | intracellular | 1.1.1.- | Elen_2911 | -

Genes: Elen_1835, Elen_2911

Subsystem: Bisphenol degradation